2-Oxocarboxylic acid metabolism - Paenibacillus polymyxa CR1
KEGG pathway ppol01210
Organism: Paenibacillus polymyxa CR1 (Prokaryotes > Bacteria > Bacilli > Paenibacillus)
Projected from a reference pathway through KEGG orthologs, so not all of it need apply to this organism.
Class: Pathway map

2-Oxocarboxylic acids, also called 2-oxo acids and alpha-keto acids, are the most elementary set of metabolites that includes pyruvate (2-oxopropanoate), 2-oxobutanoate, oxaloacetate (2-oxosuccinate) and 2-oxoglutarate. This diagram illustrates the architecture of chain extension and modification reaction modules for 2-oxocarboxylic acids. The chain extension module RM001 is a tricarboxylic pathway where acetyl-CoA derived carbon is used to extend the chain length by one. The chain modification modules RM002 (including RM032) and RM033, together with a reductive amination step (RC00006 or RC00036), generate basic and branched-chain amino acids, respectively. The modification module RM030 is used in the biosynthesis of glucosinolates, a class of plant secondary metabolites, for conversion to oxime followed by addition of thio-glucose moiety. Furthermore, the chain extension from 2-oxoadipate to 2-oxosuberate is followed by coenzyme B biosynthesis in methonogenic archaea.

Valine/isoleucine biosynthesis, pyruvate => valine / 2-oxobutanoate => isoleucine (module M00019, complete in this genome)
1. Pyruvate => (S)-2-Acetolactate. (S)-2-Acetolactate + CO2 <=> 2 Pyruvate (R00226, EC 2.2.1.6). Catalysed by acetolactate synthase I/II/III large subunit: X809_07725, X809_11070, X809_39505; acetolactate synthase I/III small subunit: X809_07730.
2. (S)-2-Acetolactate <=> 3-Hydroxy-3-methyl-2-oxobutanoic acid (R05071, EC 1.1.1.86). Catalysed by ketol-acid reductoisomerase: X809_07735.
3. 3-Hydroxy-3-methyl-2-oxobutanoic acid => (R)-2,3-Dihydroxy-3-methylbutanoate. (R)-2,3-Dihydroxy-3-methylbutanoate + NADP+ <=> 3-Hydroxy-3-methyl-2-oxobutanoic acid + NADPH + H+ (R04440, EC 1.1.1.86). Catalysed by ketol-acid reductoisomerase: X809_07735.
- Alternative to steps 2-3: (S)-2-Acetolactate => (R)-2,3-Dihydroxy-3-methylbutanoate. (R)-2,3-Dihydroxy-3-methylbutanoate + NADP+ <=> (S)-2-Acetolactate + NADPH + H+ (R04439, EC 1.1.1.86). Catalysed by ketol-acid reductoisomerase: X809_07735.
4. (R)-2,3-Dihydroxy-3-methylbutanoate => 3-Methyl-2-oxobutanoic acid. (R)-2,3-Dihydroxy-3-methylbutanoate <=> 3-Methyl-2-oxobutanoic acid + H2O (R04441, EC 4.2.1.9). Catalysed by dihydroxy-acid dehydratase: X809_35050.
5. 3-Methyl-2-oxobutanoic acid <=> L-Valine. L-Valine + 2-Oxoglutarate <=> 3-Methyl-2-oxobutanoic acid + L-Glutamate (R01214, EC 2.6.1.42). Catalysed by branched-chain amino acid aminotransferase: X809_35380.
6. New starting compound: 2-Oxobutanoate => (S)-2-Aceto-2-hydroxybutanoate. Pyruvate + 2-Oxobutanoate <=> (S)-2-Aceto-2-hydroxybutanoate + CO2 (R08648, EC 2.2.1.6). Catalysed by acetolactate synthase I/II/III large subunit: X809_07725, X809_11070, X809_39505; acetolactate synthase I/III small subunit: X809_07730.
7. (S)-2-Aceto-2-hydroxybutanoate <=> (R)-3-Hydroxy-3-methyl-2-oxopentanoate (R05069, EC 1.1.1.86). Catalysed by ketol-acid reductoisomerase: X809_07735.
8. (R)-3-Hydroxy-3-methyl-2-oxopentanoate => (R)-2,3-Dihydroxy-3-methylpentanoate. (R)-2,3-Dihydroxy-3-methylpentanoate + NADP+ <=> (R)-3-Hydroxy-3-methyl-2-oxopentanoate + NADPH + H+ (R05068, EC 1.1.1.86). Catalysed by ketol-acid reductoisomerase: X809_07735.
9. (R)-2,3-Dihydroxy-3-methylpentanoate => (S)-3-Methyl-2-oxopentanoic acid. (R)-2,3-Dihydroxy-3-methylpentanoate <=> (S)-3-Methyl-2-oxopentanoic acid + H2O (R05070, EC 4.2.1.9). Catalysed by dihydroxy-acid dehydratase: X809_35050.
10. (S)-3-Methyl-2-oxopentanoic acid <=> L-Isoleucine. L-Isoleucine + 2-Oxoglutarate <=> (S)-3-Methyl-2-oxopentanoic acid + L-Glutamate (R02199, EC 2.6.1.42). Catalysed by branched-chain amino acid aminotransferase: X809_35380.

Citrate cycle, first carbon oxidation, oxaloacetate => 2-oxoglutarate (module M00010, complete in this genome)
1. Oxaloacetate + Acetyl-CoA => Citrate. Citrate + CoA <=> Acetyl-CoA + H2O + Oxaloacetate (R00351, EC 2.3.3.1, 2.3.3.5). Catalysed by citrate synthase: X809_08635.
2. Citrate => Isocitrate. Citrate <=> cis-Aconitate + H2O (R01325, EC 4.2.1.3). Catalysed by aconitate hydratase: X809_03535. Then: Isocitrate <=> cis-Aconitate + H2O (R01900, EC 4.2.1.3). Catalysed by aconitate hydratase: X809_03535. Alternatively: Citrate <=> Isocitrate (R01324, EC 4.2.1.3). Catalysed by aconitate hydratase: X809_03535.
3. Isocitrate => 2-Oxoglutarate. Isocitrate + NADP+ <=> Oxalosuccinate + NADPH + H+ (R01899, EC 1.1.1.42). Catalysed by isocitrate dehydrogenase: X809_08640. Then: Oxalosuccinate <=> 2-Oxoglutarate + CO2 (R00268, EC 1.1.1.42). Catalysed by isocitrate dehydrogenase: X809_08640. Alternatively: Isocitrate + NADP+ <=> 2-Oxoglutarate + CO2 + NADPH + H+ (R00267, EC 1.1.1.42). Catalysed by isocitrate dehydrogenase: X809_08640.

Ornithine biosynthesis, glutamate => ornithine (module M00028, complete in this genome)
1. L-Glutamate => N-Acetyl-L-glutamate. Acetyl-CoA + L-Glutamate <=> CoA + N-Acetyl-L-glutamate (R00259, EC 2.3.1.1). Catalysed by amino-acid N-acetyltransferase: X809_33075; glutamate N-acetyltransferase / amino-acid N-acetyltransferase: X809_39405; N-acetylglutamate synthase: X809_35880.
2. N-Acetyl-L-glutamate => N-Acetyl-L-glutamate 5-phosphate. ATP + N-Acetyl-L-glutamate <=> ADP + N-Acetyl-L-glutamate 5-phosphate (R02649, EC 2.7.2.8). Catalysed by acetylglutamate kinase: X809_39400.
3. N-Acetyl-L-glutamate 5-phosphate => N-Acetyl-L-glutamate 5-semialdehyde. N-Acetyl-L-glutamate 5-semialdehyde + Orthophosphate + NADP+ <=> N-Acetyl-L-glutamate 5-phosphate + NADPH + H+ (R03443, EC 1.2.1.38). Catalysed by N-acetyl-gamma-glutamyl-phosphate reductase: argC (X809_39410).
4. N-Acetyl-L-glutamate 5-semialdehyde => N-Acetylornithine. N-Acetylornithine + 2-Oxoglutarate <=> N-Acetyl-L-glutamate 5-semialdehyde + L-Glutamate (R02283, EC 2.6.1.11). Catalysed by acetylornithine/N-succinyldiaminopimelate aminotransferase: X809_39395.
5. N-Acetylornithine => L-Ornithine. N-Acetylornithine + L-Glutamate <=> L-Ornithine + N-Acetyl-L-glutamate (R02282, EC 2.3.1.35). Catalysed by glutamate N-acetyltransferase / amino-acid N-acetyltransferase: X809_39405.

Leucine biosynthesis, 2-oxoisovalerate => 2-oxoisocaproate (module M00432, complete in this genome)
1. 3-Methyl-2-oxobutanoic acid + Acetyl-CoA => alpha-Isopropylmalate. alpha-Isopropylmalate + CoA <=> Acetyl-CoA + 3-Methyl-2-oxobutanoic acid + H2O (R01213, EC 2.3.3.13). Catalysed by 2-isopropylmalate synthase: X809_07740, X809_09295, X809_29465.
2. alpha-Isopropylmalate => (2R,3S)-3-Isopropylmalate. alpha-Isopropylmalate <=> 2-Isopropylmaleate + H2O (R03968, EC 4.2.1.33). Catalysed by 3-isopropylmalate/(R)-2-methylmalate dehydratase large subunit: X809_30555; 3-isopropylmalate/(R)-2-methylmalate dehydratase small subunit: X809_30550. Then: (2R,3S)-3-Isopropylmalate <=> 2-Isopropylmaleate + H2O (R04001, EC 4.2.1.33). Catalysed by 3-isopropylmalate/(R)-2-methylmalate dehydratase large subunit: X809_30555; 3-isopropylmalate/(R)-2-methylmalate dehydratase small subunit: X809_30550.
3. (2R,3S)-3-Isopropylmalate => 4-Methyl-2-oxopentanoate. (2R,3S)-3-Isopropylmalate + NAD+ <=> (2S)-2-Isopropyl-3-oxosuccinate + NADH + H+ (R04426, EC 1.1.1.85). Catalysed by 3-isopropylmalate dehydrogenase: X809_07745. Then: 4-Methyl-2-oxopentanoate + CO2 <=> (2S)-2-Isopropyl-3-oxosuccinate (R01652). Non-enzymatic.

Ectoine biosynthesis, aspartate => ectoine (module M00033, partly present)
1. L-Aspartate => 4-Phospho-L-aspartate. ATP + L-Aspartate <=> ADP + 4-Phospho-L-aspartate (R00480, EC 2.7.2.4). Catalysed by aspartate kinase: X809_10500, X809_31545.
2. 4-Phospho-L-aspartate => L-Aspartate 4-semialdehyde. L-Aspartate 4-semialdehyde + Orthophosphate + NADP+ <=> 4-Phospho-L-aspartate + NADPH + H+ (R02291, EC 1.2.1.11). Catalysed by aspartate-semialdehyde dehydrogenase: X809_10495.
3. L-Aspartate 4-semialdehyde => L-2,4-Diaminobutanoate. L-Glutamate + L-Aspartate 4-semialdehyde <=> 2-Oxoglutarate + L-2,4-Diaminobutanoate (R06977, EC 2.6.1.76). Catalysed by diaminobutyrate-2-oxoglutarate transaminase: X809_12260, X809_28975.
4. L-2,4-Diaminobutanoate => N(gamma)-Acetyldiaminobutyrate. Reaction R06978. No gene is listed for this step.
5. N(gamma)-Acetyldiaminobutyrate => Ectoine. Reaction R06979. No gene is listed for this step.

Isoleucine biosynthesis, pyruvate => 2-oxobutanoate (module M00535, partly present)
1. Pyruvate => (R)-2-Methylmalate. Reaction R07399. No gene is listed for this step.
2. (R)-2-Methylmalate => 2-Methylmaleate. (R)-2-Methylmalate <=> 2-Methylmaleate + H2O (R03896, EC 4.2.1.35). Catalysed by 3-isopropylmalate/(R)-2-methylmalate dehydratase large subunit: X809_30555; 3-isopropylmalate/(R)-2-methylmalate dehydratase small subunit: X809_30550.
3. 2-Methylmaleate => D-erythro-3-Methylmalate. 2-Methylmaleate + H2O <=> D-erythro-3-Methylmalate (R03898, EC 4.2.1.35). Catalysed by 3-isopropylmalate/(R)-2-methylmalate dehydratase large subunit: X809_30555; 3-isopropylmalate/(R)-2-methylmalate dehydratase small subunit: X809_30550.
4. D-erythro-3-Methylmalate => 2-Oxobutanoate. 2-Oxobutanoate + CO2 + NADH + H+ <=> D-erythro-3-Methylmalate + NAD+ (R00994, EC 1.1.1.85). Catalysed by 3-isopropylmalate dehydrogenase: X809_07745.

Further reactions
- 2-Oxoglutarate => Succinyl-CoA. 2-Oxoglutarate + CoA + NAD+ <=> Succinyl-CoA + CO2 + NADH + H+ (R08549, EC 1.2.1.105). Catalysed by 2-oxoglutarate dehydrogenase E1 component: X809_07620; dihydrolipoyl dehydrogenase: X809_08755, X809_29940, X809_31385; 2-oxoglutarate dehydrogenase E2 component (dihydrolipoamide succinyltransferase): X809_07625.
- 2-Oxoadipate => Glutaryl-CoA. 2-Oxoadipate + CoA + NAD+ <=> Glutaryl-CoA + CO2 + NADH + H+ (R01933, EC 1.2.1.-). Catalysed by dihydrolipoyl dehydrogenase: X809_08755, X809_29940, X809_31385; 2-oxoglutarate dehydrogenase E2 component (dihydrolipoamide succinyltransferase): X809_07625.
- 2-Oxoadipate <=> L-2-Aminoadipate. L-2-Aminoadipate + 2-Oxoglutarate <=> 2-Oxoadipate + L-Glutamate (R01939, EC 2.6.1.39). Catalysed by 2-aminoadipate transaminase: X809_08020, X809_32835.
- Pyruvate => Acetyl-CoA. Pyruvate + CoA + NAD+ <=> Acetyl-CoA + CO2 + NADH + H+ (R00209, EC 1.2.1.104). Catalysed by pyruvate dehydrogenase E1 component subunit alpha: X809_29950; pyruvate dehydrogenase E1 component subunit beta: X809_29945; dihydrolipoyl dehydrogenase: X809_08755, X809_29940, X809_31385; pyruvate dehydrogenase E2 component (dihydrolipoyllysine-residue acetyltransferase): X809_14645.
- Pyruvate => Acetyl-CoA. 2 Reduced ferredoxin + Acetyl-CoA + CO2 + 2 H+ <=> 2 Oxidized ferredoxin + Pyruvate + CoA (R01196, EC 1.2.7.1). Catalysed by pyruvate ferredoxin oxidoreductase alpha subunit: X809_31260; pyruvate ferredoxin oxidoreductase gamma subunit: X809_31265.
- (S)-2-Acetolactate => (R)-Acetoin. (S)-2-Acetolactate <=> (R)-Acetoin + CO2 (R02948, EC 4.1.1.5). Catalysed by acetolactate decarboxylase: X809_11065.
- 3-Methyl-2-oxobutanoic acid => 2-Methylpropanoyl-CoA. 3-Methyl-2-oxobutanoic acid + CoA + NAD+ <=> 2-Methylpropanoyl-CoA + CO2 + NADH + H+ (R01210, EC 1.2.1.25). Catalysed by 2-oxoisovalerate dehydrogenase E1 component subunit alpha: X809_31380; 2-oxoisovalerate dehydrogenase E1 component subunit beta: X809_31375; dihydrolipoyl dehydrogenase: X809_08755, X809_29940, X809_31385; 2-oxoisovalerate dehydrogenase E2 component (dihydrolipoyl transacylase): X809_31370.
- 2-Oxobutanoate => Propanoyl-CoA. 2 Oxidized ferredoxin + 2-Oxobutanoate + CoA <=> 2 Reduced ferredoxin + Propanoyl-CoA + CO2 + 2 H+ (R01199, EC 1.2.7.1). Catalysed by pyruvate ferredoxin oxidoreductase alpha subunit: X809_31260; pyruvate ferredoxin oxidoreductase gamma subunit: X809_31265.
- 2-Oxobutanoate <=> (S)-2-Aminobutanoate. (S)-2-Aminobutanoate + 2-Oxoglutarate <=> 2-Oxobutanoate + L-Glutamate (R10991, EC 2.6.1.42). Catalysed by branched-chain amino acid aminotransferase: X809_35380.
- (S)-3-Methyl-2-oxopentanoic acid => (S)-2-Methylbutanoyl-CoA. (S)-3-Methyl-2-oxopentanoic acid + CoA + NAD+ <=> (S)-2-Methylbutanoyl-CoA + CO2 + NADH + H+ (R03171, EC 1.2.1.25). Catalysed by 2-oxoisovalerate dehydrogenase E1 component subunit alpha: X809_31380; 2-oxoisovalerate dehydrogenase E1 component subunit beta: X809_31375; dihydrolipoyl dehydrogenase: X809_08755, X809_29940, X809_31385; 2-oxoisovalerate dehydrogenase E2 component (dihydrolipoyl transacylase): X809_31370.
- alpha-Isopropylmalate => (2R,3S)-3-Isopropylmalate. (2R,3S)-3-Isopropylmalate <=> alpha-Isopropylmalate (R10170, EC 4.2.1.33). Catalysed by 3-isopropylmalate/(R)-2-methylmalate dehydratase large subunit: X809_30555; 3-isopropylmalate/(R)-2-methylmalate dehydratase small subunit: X809_30550.
- (2R,3S)-3-Isopropylmalate => 4-Methyl-2-oxopentanoate. (2R,3S)-3-Isopropylmalate + NAD+ <=> 4-Methyl-2-oxopentanoate + CO2 + NADH + H+ (R10052, EC 1.1.1.85). Catalysed by 3-isopropylmalate dehydrogenase: X809_07745.
- 4-Methyl-2-oxopentanoate <=> L-Leucine. L-Leucine + 2-Oxoglutarate <=> 4-Methyl-2-oxopentanoate + L-Glutamate (R01090, EC 2.6.1.42). Catalysed by branched-chain amino acid aminotransferase: X809_35380.
- 4-Methyl-2-oxopentanoate => 3-Methylbutanoyl-CoA. 4-Methyl-2-oxopentanoate + CoA + NAD+ <=> 3-Methylbutanoyl-CoA + CO2 + NADH + H+ (R01651, EC 1.2.1.25). Catalysed by 2-oxoisovalerate dehydrogenase E1 component subunit alpha: X809_31380; 2-oxoisovalerate dehydrogenase E1 component subunit beta: X809_31375; dihydrolipoyl dehydrogenase: X809_08755, X809_29940, X809_31385; 2-oxoisovalerate dehydrogenase E2 component (dihydrolipoyl transacylase): X809_31370.
- L-Alanine <=> Pyruvate. L-Alanine + Glyoxylate <=> Pyruvate + Glycine (R00369, EC 2.6.1.-). Catalysed by 2-aminoadipate transaminase: X809_08020, X809_32835.
- 2-(2'-Methylthio)ethylmalic acid <=> 3-(2'-Methylthio)ethylmalic acid (R08620, EC 4.2.1.170). Catalysed by 3-isopropylmalate/(R)-2-methylmalate dehydratase large subunit: X809_30555.
- Links 2-Oxo-5-methylthiopentanoic acid and Homomethionine. 2-Oxo-5-methylthiopentanoic acid + L-Amino acid <=> Homomethionine + 2-Oxo acid (R08622, EC 2.6.1.-). Catalysed by branched-chain amino acid aminotransferase: X809_35380.
- 2-(3'-Methylthio)propylmalic acid <=> 3-(3'-Methylthio)propylmalic acid (R08624, EC 4.2.1.170). Catalysed by 3-isopropylmalate/(R)-2-methylmalate dehydratase large subunit: X809_30555.
- Links 2-Oxo-6-methylthiohexanoic acid and Dihomomethionine. 2-Oxo-6-methylthiohexanoic acid + L-Amino acid <=> Dihomomethionine + 2-Oxo acid (R08626, EC 2.6.1.-). Catalysed by branched-chain amino acid aminotransferase: X809_35380.
- 2-(4'-Methylthio)butylmalic acid <=> 3-(4'-Methylthio)butylmalic acid (R08628, EC 4.2.1.170). Catalysed by 3-isopropylmalate/(R)-2-methylmalate dehydratase large subunit: X809_30555.
- 2-(5'-Methylthio)pentylmalic acid <=> 3-(5'-Methylthio)pentylmalic acid (R08634, EC 4.2.1.170). Catalysed by 3-isopropylmalate/(R)-2-methylmalate dehydratase large subunit: X809_30555.
- 2-(6'-Methylthio)hexylmalic acid <=> 3-(6'-Methylthio)hexylmalic acid (R08641, EC 4.2.1.170). Catalysed by 3-isopropylmalate/(R)-2-methylmalate dehydratase large subunit: X809_30555.
- 2-(7'-Methylthio)heptylmalic acid <=> 3-(7'-Methylthio)heptylmalic acid (R08645, EC 4.2.1.170). Catalysed by 3-isopropylmalate/(R)-2-methylmalate dehydratase large subunit: X809_30555.

Modules complete in this genome
- Valine/isoleucine biosynthesis, pyruvate => valine / 2-oxobutanoate => isoleucine (M00019)
- Ornithine biosynthesis, glutamate => ornithine (M00028)
- Citrate cycle, first carbon oxidation, oxaloacetate => 2-oxoglutarate (M00010)
- Citrate cycle, second carbon oxidation, 2-oxoglutarate => oxaloacetate (M00011)
- Leucine biosynthesis, 2-oxoisovalerate => 2-oxoisocaproate (M00432)
- Pyruvate oxidation, pyruvate => acetyl-CoA (M00307)

Related pathways
- Citrate cycle (TCA cycle); Arginine biosynthesis; Alanine, aspartate and glutamate metabolism; Glycine, serine and threonine metabolism; Cysteine and methionine metabolism; Valine, leucine and isoleucine biosynthesis; Lysine biosynthesis; Lysine degradation; Pyruvate metabolism; Propanoate metabolism; Methane metabolism
